One subsystem of PlantCoreMetabolism v2.0.0 (cropsinsilico/tissue-specific-FBA-models), a genome-scale metabolic model of an organism or community that the file does not name: 3 reactions.

1. PGLYCDEHYDROG-RXN:Phosphoglycerate dehydrogenase, EC 1.1.1.95
   3-Phosphoglycerate + NAD <-> NADH + 3-P-HYDROXYPYRUVATE + H+  (plastid)

2. PSERTRANSAM-RXN:Phosphoserine aminotransferase, EC 2.6.1.52
   3-P-HYDROXYPYRUVATE + L-Glutamate <-> 2-KETOGLUTARATE + 3-P-SERINE  (plastid)

3. RXN0-5114:NIL, EC 3.1.3.3
   3-P-SERINE + H2O -> Pi + L-Serine  (plastid)

Subsystem: serinebiosynthesis